Aminosugar metabolism in Streptococcus agalactiae CCUG 91
Subsystem of AGORA2 Streptococcus agalactiae CCUG 91, a genome-scale metabolic model of Streptococcus agalactiae CCUG 91, version 2.01. It holds 17 reactions and 22 genes.

reaction | equation | compartment | EC | gene rule | PMID
Hexosaminidase | N,N-diacetylchitobiose + H2O ⇌ 2 N-acetyl-D-glucosamine | cytosol | 3.2.1.52 | SAG0049_RS119880 | -
N-Acetylglucosamine Kinase | N-acetyl-D-glucosamine + ATP → N-acetyl-D-glucosamine 6-phosphate(2-) + ADP + H+ | cytosol | 2.7.1.59 | - | -
N-Acetylglucosamine-6-Phosphate Deacetylase | N-acetyl-D-glucosamine 6-phosphate(2-) + H2O → Acetate + D-Glucosamine 6-phosphate | cytosol | 3.5.1.25 | SAG0049_RS116615 or nagA [WP_000170470.1] | -
Glucosamine-6-Phosphate Deaminase | D-Glucosamine 6-phosphate + H2O → D-Fructose 6-phosphate + Ammonium | cytosol | 3.5.99.6 | WP_001263956.1 or SAG0049_RS119425 | -
Glutamine-Fructose-6-Phosphate Transaminase | D-Fructose 6-phosphate + L-glutamine → D-Glucosamine 6-phosphate + L-glutamate | cytosol | 2.6.1.16 | 1105252.3.624.peg | -
N-acetylmannosamine 6-phosphate epimerase | N-acetyl-D-mannosamine 6-phosphate(2-) ⇌ N-acetyl-D-glucosamine 6-phosphate(2-) | cytosol | 5.1.3.9 | SAG0049_RS113650 or WP_001120330.1 | -
UDPglucosamine 4-epimerase | UDP-glucosamine ⇌ UDP-galactosamine | cytosol | - | SAG0049_RS117085 | -
UDP-N-Acetylglucosamine Diphosphorylase | N-Acetyl-D-glucosamine 1-phosphate + H+ + UTP → Diphosphate + UDP-N-acetyl-alpha-D-glucosamine(2-) | cytosol | 2.7.7.23 | 1105252.3.257_5_4.peg | -
UDP-N-acetylglucosamine 2-epimerase | UDP-N-acetyl-alpha-D-glucosamine(2-) ⇌ UDP-N-acetyl-D-mannosamine | cytosol | 5.1.3.14 | SAG0049_RS115640 or WP_000717641.1 | -
beta-1,4-N-acetylmannosaminyltransferase | UDP-N-acetyl-D-mannosamine + Undecaprenyl diphospho N-acetyl-glucosamine ⇌ N-Acetyl-beta-D-mannosaminyl-1,4-N-acetyl-D- glucosaminyldiphosphoundecaprenol + H+ + UDP | cytosol | 2.4.1.187 | - | -
UDP-N-acetyl-D-glucosamine 2-epimerase (Hydrolysis) | H2O + UDP-N-acetyl-alpha-D-glucosamine(2-) ⇌ N-acetyl-D-mannosamine + H+ + UDP | cytosol | 3.2.1.183, 5.1.3.14, 5.1.3.7 | WP_000717641.1 or SAG0049_RS115640 | -
N-acetylneuraminate synthase | N-acetyl-D-mannosamine + H2O + Phosphoenolpyruvate → N-acetylneuraminate + phosphate | cytosol | 2.5.1.56, 4.1.3.19 | WP_000262516.1 or SAG0049_RS115645 | -
N-Acetylneuraminate lyase | N-acetylneuraminate → N-acetyl-D-mannosamine + Pyruvate | cytosol | 4.1.3.3 | (SAG0049_RS113680 or WP_000654092.1) or (WP_000654092.1 or SAG0049_RS113680) | -
N-Acetyl-D-Mannosamine Kinase | N-acetyl-D-mannosamine + ATP → N-acetyl-D-mannosamine 6-phosphate(2-) + ADP + H+ | cytosol | 2.7.1.60 | SAG0049_RS113685 | -
CMP Sialic Acid Synthase | N-acetylneuraminate + CTP → CMP-N-acetyl-beta-neuraminate(2-) + Diphosphate | cytosol | 2.7.7.43 | SAG0049_RS115630 | -
UDP-N-Acetylglucosamine 4-Epimerase | UDP-N-acetyl-alpha-D-glucosamine(2-) ⇌ UDP-N-acetyl-D-galactosamine(2-) | cytosol | 5.1.3.7 | SAG0049_RS117085 | -
UDP-N-acetylglucosamine 1-carboxyvinyltransferase (EC 2.5.1.7) | Phosphoenolpyruvate + UDP-N-acetyl-alpha-D-glucosamine(2-) ⇌ phosphate + UDP-N-acetyl-3-O-(1-carboxyvinyl)-D-glucosamine | cytosol | 2.5.1.7 | SAG0049_RS119105 or WP_001226242.1 or murA [WP_000357877.1] or SAG0049_RS119220 | -